KBase model GCF_001280225.1: Exchange and demand reactions
Organism: Buchnera aphidicola (Aphis glycines)
32 reactions.

Boundary reactions, extracellular space, leaves the system: CO2; Salicin; Sorbitol; Dulcose; D-Mannose; D-Mannitol; Sucrose; Maltose; Ursin; GLUM; PPi; TRHL; N-Acetyl-D-glucosamine; D-Fructose.
Boundary reactions, extracellular space, both ways: Co2+; Mg; Zn2+; Cl-; Mn2+; fe3; D-Glucose; NH3; Phosphate; Ca2+; K+; O2; H+; H2O; Sulfate; Cu2+.
Boundary reactions, cytosol, leaves the system: S-Adenosyl-4-methylthio-2-oxobutanoate; Biomass.